Path2Models BMID000000141199: Carbon fixation in photosynthetic organisms
Organism: Desulfurivibrio alkaliphilus (strain DSM 19089 / UNIQEM U267 / AHT2)
19 reactions and 25 genes.
The model assigns no subsystems; reactions are grouped by the KEGG pathway of their KEGG reaction, so a group may be only a fragment of its pathway. Arrows are two-way because the pipeline did not curate directions.

reaction | equation | compartment | EC | gene rule | PMID
D-Fructose-1,6-bisphosphate 1-phosphohydrolase | H2O + D-fructofuranose 1,6-bisphosphate(4-) ⇌ beta-D-fructofuranose 6-phosphate(2-) + phosphate | intracellular | 3.1.3.11 | DaAHT2_0468 or DaAHT2_1265 or MetaCyc_GHTX_477_MONOMER | -
D-Fructose 6-phosphate:D-glyceraldehyde-3-phosphate glycolaldehyde transferase | D-xylulose 5-phosphate(2-) + D-erythrose 4-phosphate(2-) ⇌ D-glyceraldehyde 3-phosphate + beta-D-fructofuranose 6-phosphate(2-) | intracellular | 2.2.1.1 | DaAHT2_0470 or MetaCyc_GHTX_479_MONOMER | -
D-glyceraldehyde-3-phosphate:NAD+ oxidoreductase (phosphorylating) | H(+) + NADH(2-) + 3-phosphonato-D-glyceroyl phosphate(4-) ⇌ D-glyceraldehyde 3-phosphate + NAD(+) + phosphate | intracellular | 1.2.1.12, 1.2.1.13, 1.2.1.59 | DaAHT2_0034 or DaAHT2_2095 or MetaCyc_GHTX_2140_MONOMER | -
D-glyceraldehyde-3-phosphate aldose-ketose-isomerase | glycerone phosphate ⇌ D-glyceraldehyde 3-phosphate | intracellular | 5.3.1.1 | DaAHT2_0037 or MetaCyc_GHTX_39_MONOMER | -
Sedoheptulose-7-phosphate:D-glyceraldehyde-3-phosphate glycolaldehyde transferase | sedoheptulose 7-phosphate(2-) + D-glyceraldehyde 3-phosphate ⇌ D-xylulose 5-phosphate(2-) + D-ribose 5-phosphate | intracellular | 2.2.1.1 | DaAHT2_0470 or MetaCyc_GHTX_479_MONOMER | -
D-ribose-5-phosphate aldose-ketose-isomerase | D-ribulose 5-phosphate(2-) ⇌ D-ribose 5-phosphate | intracellular | 5.3.1.20, 5.3.1.6 | DaAHT2_1283 or MetaCyc_GHTX_1315_MONOMER | -
D-Ribulose-5-phosphate 3-epimerase | D-xylulose 5-phosphate(2-) ⇌ D-ribulose 5-phosphate(2-) | intracellular | 5.1.3.1 | DaAHT2_1975 or MetaCyc_GHTX_2021_MONOMER | -
D-glyceraldehyde-3-phosphate:NADP+ oxidoreductase (phosphorylating) | H(+) + 3-phosphonato-D-glyceroyl phosphate(4-) + NADPH ⇌ NADP(+) + D-glyceraldehyde 3-phosphate + phosphate | intracellular | 1.2.1.13, 1.2.1.59 | DaAHT2_0034 or DaAHT2_2095 | -
D-fructose-1,6-bisphosphate D-glyceraldehyde-3-phosphate-lyase (glycerone-phosphate-forming) | D-fructofuranose 1,6-bisphosphate(4-) ⇌ D-glyceraldehyde 3-phosphate + glycerone phosphate | intracellular | 4.1.2.13 | - | -
(S)-malate:NADP+ oxidoreductase | H(+) + oxaloacetate + NADPH ⇌ NADP(+) + (S)-malate | intracellular | 1.1.1.299, 1.1.1.82 | DaAHT2_0941 | -
(S)-malate:NAD+ oxidoreductase | H(+) + NADH(2-) + oxaloacetate ⇌ NAD(+) + (S)-malate | intracellular | 1.1.1.299, 1.1.1.37, 1.1.1.38 | DaAHT2_0941 or MetaCyc_GHTX_966_MONOMER | -
(S)-malate:NAD+ oxidoreductase (decarboxylating) | NAD(+) + (S)-malate ⇌ NADH(2-) + CO(2) + pyruvate | intracellular | 1.1.1.38, 1.1.1.39, 1.1.1.40, 4.1.1.3 | DaAHT2_0492 or MetaCyc_GHTX_501_MONOMER | -
phosphate:oxaloacetate carboxy-lyase (adding phosphate;phosphoenolpyruvate-forming) | H(+) + oxaloacetate + phosphate ⇌ CO(2) + H2O + phosphoenolpyruvate | intracellular | 4.1.1.31 | DaAHT2_1643 | -
ATP:oxaloacetate carboxy-lyase (transphosphorylating;phosphoenolpyruvate-forming) | CO(2) + ADP + phosphoenolpyruvate ⇌ ATP + oxaloacetate | intracellular | 4.1.1.49 | DaAHT2_1643 | -
L-Aspartate:2-oxoglutarate aminotransferase | oxaloacetate + L-glutamate ⇌ 2-oxoglutarate + L-aspartate(1-) | intracellular | 2.6.1.1 | DaAHT2_0099 or DaAHT2_0356 or MetaCyc_GHTX_363_MONOMER | -
L-Alanine:2-oxoglutarate aminotransferase | pyruvate + L-glutamate ⇌ 2-oxoglutarate + L-alanine zwitterion | intracellular | 2.6.1.2 | DaAHT2_0099 or DaAHT2_0356 | -
(S)-Malate:NADP+ oxidoreductase(oxaloacetate-decarboxylating) | CO(2) + pyruvate + NADPH ⇌ NADP(+) + (S)-malate | intracellular | 1.1.1.38, 1.1.1.39, 1.1.1.40, 4.1.1.3 | MetaCyc_GHTX_501_MONOMER | -
ATP:pyruvate,phosphate phosphotransferase | pyruvate + ATP + phosphate ⇌ H(+) + diphosphate(3-) + AMP + phosphoenolpyruvate | intracellular | 2.7.9.1 | DaAHT2_2096 | -
ATP:3-phospho-D-glycerate 1-phosphotransferase | 3-phosphonato-D-glyceroyl phosphate(4-) + ADP ⇌ 3-phospho-D-glycerate + ATP | intracellular | 2.7.2.3 | DaAHT2_0036 or MetaCyc_GHTX_38_MONOMER | -

Genes: DaAHT2_0034, DaAHT2_2095, MetaCyc_GHTX_2140_MONOMER, DaAHT2_0037, MetaCyc_GHTX_39_MONOMER, DaAHT2_0468, DaAHT2_1265, MetaCyc_GHTX_477_MONOMER, DaAHT2_0036, MetaCyc_GHTX_38_MONOMER, DaAHT2_0941, MetaCyc_GHTX_966_MONOMER, DaAHT2_0470, MetaCyc_GHTX_479_MONOMER, DaAHT2_1283, MetaCyc_GHTX_1315_MONOMER, DaAHT2_1975, MetaCyc_GHTX_2021_MONOMER, DaAHT2_0099, DaAHT2_0356, MetaCyc_GHTX_363_MONOMER, DaAHT2_1643, DaAHT2_2096, DaAHT2_0492, MetaCyc_GHTX_501_MONOMER